Cardiolipin Biosynthesis CL(18:1(9Z)/22:5(4Z,7Z,10Z,13Z,16Z)/22:5(4Z,7Z,10Z,13Z,16Z)/16:0) (SMP0071071, PW072087)

Organism: Mus musculus
Category: Metabolite Pathway / Metabolic
Propagated by homology from SMP0029175

Description
Cardiolipin (CL) is an important component of the inner mitochondrial membrane where it constitutes about 20% of the total lipid composition. It is essential for the optimal function of numerous enzymes that are involved in mitochondrial energy metabolism (Wikipedia). Cardiolipin biosynthesis occurs mainly in the mitochondria, but there also exists an alternative synthesis route for CDP-diacylglycerol that takes place in the endoplasmic reticulum. This second route may supplement this pathway. All membrane-localized enzymes are coloured dark green in the image. First, dihydroxyacetone phosphate (or glycerone phosphate) from glycolysis is used by the cytosolic enzyme glycerol-3-phosphate dehydrogenase [NAD(+)] to synthesize sn-glycerol 3-phosphate. Second, the mitochondrial outer membrane enzyme glycerol-3-phosphate acyltransferase esterifies an acyl-group to the sn-1 position of sn-glycerol 3-phosphate to form 1-acyl-sn-glycerol 3-phosphate (lysophosphatidic acid or LPA). Third, the enzyme 1-acyl-sn-glycerol-3-phosphate acyltransferase converts LPA into phosphatidic acid (PA or 1,2-diacyl-sn-glycerol 3-phosphate) by esterifying an acyl-group to the sn-2 position of the glycerol backbone. PA is then transferred to the inner mitochondrial membrane to continue cardiolipin synthesis. Fourth, magnesium-dependent phosphatidate cytidylyltransferase catalyzes the conversion of PA into CDP-diacylglycerol. Fifth, CDP-diacylglycerol--glycerol-3-phosphate 3-phosphatidyltransferase synthesizes phosphatidylglycerophosphate (PGP). Sixth, phosphatidylglycerophosphatase and protein-tyrosine phosphatase dephosphorylates PGP to form phosphatidylglycerol (PG). Last, cardiolipin synthase catalyzes the synthesis of cardiolipin by transferring a phosphatidyl group from a second CDP-diacylglycerol to PG. It requires a divalent metal cation cofactor.

Reactions
1. NADH + Dihydroxyacetone phosphate + Hydrogen Ion => NAD + Glycerol 3-phosphate; catalysed by Glycerol-3-phosphate dehydrogenase [NAD(+)], cytoplasmic (Gpd1)
2. Oleoyl-CoA + Glycerol 3-phosphate => Coenzyme A + LPA(18:1(9Z)/0:0); catalysed by Glycerol-3-phosphate acyltransferase 1, mitochondrial (Gpam)
3. Osbondoyl-CoA + LPA(18:1(9Z)/0:0) => Coenzyme A + PA(18:1(9Z)/22:5(4Z,7Z,10Z,13Z,16Z)); catalysed by 1-acyl-sn-glycerol-3-phosphate acyltransferase epsilon (Agpat5)
4. Transport: PA(18:1(9Z)/22:5(4Z,7Z,10Z,13Z,16Z)) [Mitochondrial Outer Membrane] => PA(18:1(9Z)/22:5(4Z,7Z,10Z,13Z,16Z)) [Mitochondrial Inner Membrane]
5. Cytidine triphosphate + PA(18:1(9Z)/22:5(4Z,7Z,10Z,13Z,16Z)) => CDP-DG(18:1(9Z)/22:5(4Z,7Z,10Z,13Z,16Z)) + Pyrophosphate; catalysed by Phosphatidate cytidylyltransferase 2 (Cds2); EC 2.7.7.41
6. CDP-DG(18:1(9Z)/22:5(4Z,7Z,10Z,13Z,16Z)) + Glycerol 3-phosphate => Cytidine monophosphate + PGP(18:1(9Z)/22:5(4Z,7Z,10Z,13Z,16Z)); catalysed by CDP-diacylglycerol--glycerol-3-phosphate 3-phosphatidyltransferase, mitochondrial (Pgs1); EC 2.7.8.5
7. Water + PGP(18:1(9Z)/22:5(4Z,7Z,10Z,13Z,16Z)) => PG(18:1(9Z)/22:5(4Z,7Z,10Z,13Z,16Z)) + Phosphate; catalysed by Phosphatidylglycerophosphatase and protein-tyrosine phosphatase 1 (Ptpmt1)
8. PG(18:1(9Z)/22:5(4Z,7Z,10Z,13Z,16Z)) + CDP-DG(22:5(4Z,7Z,10Z,13Z,16Z)/16:0) => Cytidine monophosphate + CL(18:1(9Z)/22:5(4Z,7Z,10Z,13Z,16Z)/22:5(4Z,7Z,10Z,13Z,16Z)/16:0); catalysed by Cardiolipin synthase (CMP-forming) (Crls1)

Linked pathways
Glycolysis via Dihydroxyacetone phosphate

Proteins
Glycerol-3-phosphate acyltransferase 1, mitochondrial (Gpam, Q61586); Phosphatidylglycerophosphatase and protein-tyrosine phosphatase 1 (Ptpmt1, Q66GT5); CDP-diacylglycerol--glycerol-3-phosphate 3-phosphatidyltransferase, mitochondrial (Pgs1, Q8BHF7); Phosphatidate cytidylyltransferase 2 (Cds2, Q99L43); 1-acyl-sn-glycerol-3-phosphate acyltransferase epsilon (Agpat5, Q9D1E8); Cardiolipin synthase (CMP-forming) (Crls1, Q80ZM8); Glycerol-3-phosphate dehydrogenase [NAD(+)], cytoplasmic (Gpd1, P13707)

Metabolites
CDP-DG(18:1(9Z)/22:5(4Z,7Z,10Z,13Z,16Z)); CDP-DG(22:5(4Z,7Z,10Z,13Z,16Z)/16:0); CL(18:1(9Z)/22:5(4Z,7Z,10Z,13Z,16Z)/22:5(4Z,7Z,10Z,13Z,16Z)/16:0); Coenzyme A; Cytidine monophosphate; Cytidine triphosphate; Dihydroxyacetone phosphate; Glycerol 3-phosphate; Hydrogen Ion; LPA(18:1(9Z)/0:0); NAD; NADH; Oleoyl-CoA; Osbondoyl-CoA; PA(18:1(9Z)/22:5(4Z,7Z,10Z,13Z,16Z)); PG(18:1(9Z)/22:5(4Z,7Z,10Z,13Z,16Z)); PGP(18:1(9Z)/22:5(4Z,7Z,10Z,13Z,16Z)); Phosphate; Pyrophosphate; Water

References
PMID 22409430